Cysteine and methionine metabolism in an organism or community that the file does not name
Subsystem of Candidatus_Phaeomarinobacter_ectocarpi (AuReMe/HoloInteract), a genome-scale metabolic model of an organism or community that the file does not name. It holds 3 reactions and 3 genes.
The model file names no subsystems; reactions are grouped by the subsystem or pathway that their identifiers have in BiGG, VMH, KEGG or MetaCyc, so a group may be only a fragment of its pathway.

- H2O + D-cysteine -> ammonium + pyruvate + hydrogen sulfide in the cytosol. D-Cysteine sulfide-lyase (deaminating), encoded by BSI__Pflu_U_BE1__k141_62218_823.
- O-succinyl-L-homoserine + hydrogen sulfide <-> H+ + L-homocysteine + succinate in the cytosol. O-Succinyl-L-homoserine succinate-lyase (adding cysteine), encoded by BSI__Pflu_U_BE1__k141_101439_491.
- H2O + N-formyl-L-methionine -> L-methionine + formate in the cytosol. N-Formyl-L-methionine amidohydrolase, encoded by BSI__Pflu_U_BE1__k141_101439_247.